One subsystem of GeneralModel (HelikarLab/COMO), a genome-scale metabolic model of Homo sapiens: 90 reactions and 55 genes.

1. 5alpha-Dihydrotestosterone sulfotransferase, EC 2.8.2.2
   17Beta-Hydroxy-5Alpha-Androstan-3-One + 3'-Phosphoadenylyl Sulfate -> 5Alpha-Dihydrotestosterone Sulfate + H+ + Adenosine 3,5-Bismonophosphate  (cytoplasm)
   Genes: SULT2A1 or SULT1A3

2. ESTR2r, EC 6.2.1.2
   16Alpha-Hydroxyestrone + H+ + NADH -> Estriol + NAD+  (endoplasmic_reticulum)

3. UDP-glucuronosyltransferase 1-10 precursor, microsomal, EC 2.4.1.17
   Estriol + Uridine-5'-Diphosphate-Glucuronate -> 16-Glucuronide-Estriol + Uridine Diphosphate  (endoplasmic_reticulum)
   Genes: UGT2B4 or UGT1A10 or UGT2B28 or UGT1A8

4. UDP-glucuronosyltransferase 1-10 precursor, microsomal, EC 2.4.1.17
   Bilirubin + Uridine-5'-Diphosphate-Glucuronate <-> Mono(Glucosyluronic Acid)Bilirubin + Uridine Diphosphate  (endoplasmic_reticulum)
   Genes: UGT1A8
   Note: bil is taken up by cell - made reversible (actual measurements of deltaG/reversibility not described in literature currently) NJ. rate of estradiol (alpha and beta) glucuronidation by human bilirubin UGT quantified

5. 3Alpha, 7Alpha, 12Alpha-Trihydroxy-5Beta-Cholest-24-Enoyl Coenzyme A Hydratase, EC 4.2.1.107
   3Alpha,7Alpha,12Alpha-Trihydroxy-5Beta-Cholest-24-Enoyl Coenzyme A + H2O -> (24R,25R)-3Alpha,7Alpha,12Alpha,24-Tetrahydroxy-5Beta-Cholestan-26-Oyl Coenzyme A  (mitochondrion)
   Genes: HSD17B4

6. 3-Hydroxyacyl Coenzyme A Dehydrogenase, EC 1.1.1.35, 1.1.1.211
   (24R,25R)-3Alpha,7Alpha,12Alpha,24-Tetrahydroxy-5Beta-Cholestan-26-Oyl Coenzyme A + NAD+ <-> 3A,7A,12A-Trihydroxy-5B-24-Oxocholestanoyl Coenzyme A + H+ + NADH  (mitochondrion)
   Genes: HSD17B10 or HADHA or HADH

7. HMR 1927, EC 1.14.13.-
   Cholesterol + H+ + NADPH + Oxygen -> Cholest-5-En-3Beta,22R-Diol + H2O + NADP+  (mitochondrion)
   Genes: COQ6 or CYP2E1 or CYP4V2

8. 22Beta-Hydroxycholesterol:Oxygen Oxidoreductase (Side-Chain-Cleaving), EC 1.14.15.16
   Cholest-5-En-3Beta,22R-Diol + H+ + NADPH + Oxygen -> Cholest-5-En-3Beta,20R,22R-Triol + H2O + NADP+  (mitochondrion)
   Genes: CYP11A1

9. 20Alpha, 22Beta-Dihydroxycholesterol, Ferredoxin:Oxygen Oxidoreductase (Side-Chain-Cleaving), EC 1.14.15.16
   Cholest-5-En-3Beta,20R,22R-Triol + H+ + NADPH + Oxygen -> 4-Methylpentanal + 2 H2O + NADP+ + Pregnenolone  (mitochondrion)
   Genes: CYP11A1

10. 21-Deoxycortisol, Hydrogen-Donor:Oxygen Oxidoreductase (21-Hydroxylating), EC 1.14.99.10
   Cortisol + H2O + NADP+ -> 4-Pregnene-11Beta,17Alpha-Diol-3,20-Dione + H+ + NADPH + Oxygen  (cytoplasm)
   Genes: CYP21A2

11. Steroid, Hydrogen-Donor:Oxygen Oxidoreductase (17-Alpha-Hydroxylating), EC 1.14.99.9
   4-Pregnene-11Beta,17Alpha-Diol-3,20-Dione + H2O + NADP+ -> 11Beta-Hydroxyprogesterone + H+ + NADPH + Oxygen  (cytoplasm)
   Genes: CYP17A1

12. 11Beta-Hydroxyprogesterone, Hydrogen-Donor:Oxygen Oxidoreductase (21-Hydroxylating), EC 1.14.99.10
   11Beta-Hydroxyprogesterone + H+ + NADPH + Oxygen -> Corticosterone + H2O + NADP+  (cytoplasm)
   Genes: CYP21A2

13. 11Beta-Hydroxysteroid Dehydrogenase, EC 1.1.1.146
   Cortisol + NADP+ -> Cortisone + H+ + NADPH  (cytoplasm)
   Genes: HSD11B1

14. Transferred to 1.3.1.30 And 1.3.1.22
   5Alpha-Pregnane-3,20-Dione + NADP+ <-> H+ + NADPH + Progesterone  (cytoplasm)

15. Aldo-keto reductase family 1, member C1 (chlordecone reductase; 3-alpha hydroxysteroid dehydrogenase, type I; dihydrodiol dehydrogenase 4), EC 1.1.1.149
   H+ + NADPH + Progesterone -> (20S)-20-Hydroxypregn-4-En-3-One + NADP+  (cytoplasm)
   Genes: AKR1C1

16. Steroid 17Alpha-Monooxygenase, EC 1.14.99.9
   H+ + NADPH + Oxygen + Progesterone -> 17Alpha-Hydroxyprogesterone + H2O + NADP+  (cytoplasm)
   Genes: CYP17A1

17. Steroid 21-Monooxygenase, EC 1.14.99.10
   17Alpha-Hydroxyprogesterone + H+ + NADPH + Oxygen -> 11-Deoxycortisol + H2O + NADP+  (cytoplasm)
   Genes: CYP21A2

18. Steroid, Reduced-Adrenal-Ferredoxin:Oxygen Oxidoreductase (11-Hydroxylating), EC 1.14.15.4
   17Alpha-Hydroxyprogesterone + H+ + NADPH + Oxygen -> 4-Pregnene-11Beta,17Alpha-Diol-3,20-Dione + H2O + NADP+  (cytoplasm)
   Genes: CYP11B1 or CYP11B2

19. RE1096, EC 2.4.1.17
   17Alpha-Hydroxyprogesterone + NADPH + Oxygen -> Acetate + Androst-4-Ene-3,17-Dione + H2O + NADP+  (cytoplasm)

20. Hydroxylation of Androst-4-Ene-3, 17-Dione, EC 1.14.14.1
   Androst-4-Ene-3,17-Dione + H+ + NADPH + Oxygen -> 19-Hydroxyandrost-4-Ene-3,17-Dione + H2O + NADP+  (cytoplasm)
   Genes: CYP2D6
   Note: smiley solution for gap filling

21. 17Beta-Estradiol 17-Dehydrogenase, EC 1.1.1.62
   NADP+ + Testosterone <-> Androst-4-Ene-3,17-Dione + H+ + NADPH  (cytoplasm)
   Genes: RDH8

22. Progesterone, Reduced Ferredoxin:Oxygen Oxidoreductase (11-Hydroxylating), EC 1.14.15.4
   H+ + NADPH + Oxygen + Progesterone -> 11Beta-Hydroxyprogesterone + H2O + NADP+  (cytoplasm)
   Genes: CYP11B1 or CYP11B2

23. Steroid 21-Monooxygenase, EC 1.14.99.10
   H+ + NADPH + Oxygen + Progesterone -> 11-Deoxycorticosterone + H2O + NADP+  (cytoplasm)
   Genes: CYP21A2

24. 11-beta-hydroxysteroid dehydrogenase type 1, EC 1.1.1.146
   Cortisone + H+ + NADPH <-> Cortisol + NADP+  (endoplasmic_reticulum)
   Genes: HSD11B1

25. 11-beta-hydroxysteroid dehydrogenase type 2, EC 1.1.1.27
   Cortisone + H+ + NADH <-> Cortisol + NAD+  (endoplasmic_reticulum)
   Genes: HSD11B2

26. Cytochrome P450 11A1, mitochondrial [Precursor], EC 1.14.15.67
   Cholesterol + H+ + NADPH + 2 Oxygen -> 4-Methylpentanal + 2 H2O + NADP+ + Pregnenolone  (mitochondrion)
   Genes: CYP11A1
   Note: reaction sequence mx steps, grouped into single reaction uses adrenal ferredoxin NJ

27. Steroid 11-beta-hydroxylase, EC 1.14.15.4
   11-Deoxycorticosterone + H+ + NADPH + Oxygen -> Corticosterone + H2O + NADP+  (mitochondrion)
   Genes: CYP11B1
   Note: Characterization of cyp11b1 activity in transfected cos-7 cells using 11-deoxycorticosterone (DOC) as substrate and corticosterone formation quantifed by HPLC

28. Corticosterone 18-Monooxygenase, EC 1.14.15.5
   Corticosterone + H+ + NADPH + Oxygen -> 18-Hydroxycorticosterone + H2O + NADP+  (mitochondrion)
   Genes: CYP11B2

29. Corticosterone 18-Monooxygenase, EC 1.14.15.5
   18-Hydroxycorticosterone + H+ + NADPH + Oxygen -> Aldosterone + 2 H2O + NADP+  (mitochondrion)
   Genes: CYP11B2

30. Steroid 11-beta-hydroxylase, EC 1.14.15.4
   11-Deoxycortisol + H+ + NADPH + Oxygen -> Cortisol + H2O + NADP+  (mitochondrion)
   Genes: CYP11B1
   Note: both PMID's refer to enzymatic data being characterised in transfected (with human cyp11b1) cos-7 cells for the conversion of  11-deoxycortisol to cortisol

31. Steroid 11-beta-hydroxylase, EC 1.14.15.4
   11-Deoxycorticosterone + H+ + NADPH + 2 Oxygen -> Aldosterone + 2 H2O + NADP+  (mitochondrion)
   Genes: CYP11B2
   Note: Characterization of cyp11b1 activity in transfected cos-7 cells using 11-deoxycorticosterone (DOC) as substrate and quantifying aldosterone production by HPLC

32. Steryl-Sulfatase, EC 3.1.6.2
   17Alpha-Hydroxypregnenolone Sulfate + H2O <-> 17Alpha-Hydroxypregnenolone + H+ + Sulfate  (cytoplasm)
   Genes: STS

33. 17Alpha-Hydroxypregnenolone, Hydrogen-Donor:Oxygen Oxidoreductase (21-Hydroxylating), EC 1.14.99.10
   17Alpha-Hydroxypregnenolone + H+ + NADPH + Oxygen -> 17Alpha,21-Dihydroxypregnenolone + H2O + NADP+  (cytoplasm)
   Genes: CYP21A2

34. 3Beta-Hydroxy-Delta5-Steroid Dehydrogenase, EC 1.1.1.145, 5.3.3.1
   17Alpha,21-Dihydroxypregnenolone + NAD+ -> 11-Deoxycortisol + H+ + NADH  (cytoplasm)
   Genes: HSD3B1 or HSD3B2

35. 3 beta-hydroxysteroid dehydrogenase/delta 5-->4-isomerase type I, EC 5.3.3.1
   17Alpha-Hydroxypregnenolone + NAD+ -> 17Alpha-Hydroxyprogesterone + H+ + NADH  (cytoplasm)
   Genes: HSD3B1
   Note: Human 3betaHSD type1 recombinantly expressed in baculovirus, kinetic parameters determined using 17alpha-hydroxypregnenolone as substrate and isomerase activity quantified with dehydroepiandrosterone as substrate

36. RE1134, EC 2.4.1.17
   17Alpha-Hydroxypregnenolone + NADPH + Oxygen -> Acetate + 3Beta-Hydroxyandrost-5-En-17-One + H2O + NADP+  (cytoplasm)

37. Dehydroepiandrosterone sulfotransferase, EC 2.8.2.2
   3Beta-Hydroxyandrost-5-En-17-One + 3'-Phosphoadenylyl Sulfate -> 3Beta-Hydroxyandrost-5-En-17-One 3-Sulfate + H+ + Adenosine 3,5-Bismonophosphate  (cytoplasm)
   Genes: SULT1E1 or SULT2A1 or SULT1A3

38. Steryl-sulfatase, EC 3.1.6.2
   3Beta-Hydroxyandrost-5-En-17-One 3-Sulfate + H2O -> 3Beta-Hydroxyandrost-5-En-17-One + H+ + Sulfate  (cytoplasm)
   Genes: STS

39. RE1100C, EC 3.1.6.2
   Cholesterol Sulfate + H2O <-> Cholesterol + H+ + Sulfate  (cytoplasm)
   Genes: STS

40. Steroid sulfotransferase, EC 2.8.2.2
   Cholesterol + 3'-Phosphoadenylyl Sulfate -> Cholesterol Sulfate + H+ + Adenosine 3,5-Bismonophosphate  (cytoplasm)
   Genes: SULT2B1 or SULT1A3

41. RE1135C, EC 3.1.6.2
   H2O + Pregnenolone Sulfate <-> H+ + Pregnenolone + Sulfate  (cytoplasm)
   Genes: STS

42. Formation of 21-Hydroxypregnenolone, EC 1.14.99.10
   H+ + NADPH + Oxygen + Pregnenolone -> 21-Hydroxypregnenolone + H2O + NADP+  (cytoplasm)
   Genes: CYP21A2
   Note: smiley solution for gap filling

43. Pregnenolone, Hydrogen-Donor:Oxygen Oxidoreductase (21-Hydroxylating), EC 1.14.99.10
   H+ + NADPH + Oxygen + Pregnenolone -> 21-Hydroxypregnenolone + H2O + NADP+  (cytoplasm)
   Genes: CYP21A2

44. 3Beta-Hydroxy-Delta5-Steroid Dehydrogenase, EC 1.1.1.145, 5.3.3.1
   21-Hydroxypregnenolone + NAD+ -> 11-Deoxycorticosterone + H+ + NADH  (cytoplasm)
   Genes: HSD3B1 or HSD3B2

45. 3Beta-Hydroxy-Delta5-Steroid Dehydrogenase, EC 1.1.1.145
   NAD+ + Pregnenolone -> Pregn-5-Ene-3,20-Dione + H+ + NADH  (cytoplasm)
   Genes: HSD3B1 or HSD3B2

46. Steroid Delta-Isomerase, EC 5.3.3.1
   Pregn-5-Ene-3,20-Dione -> Progesterone  (cytoplasm)
   Genes: HSD3B1 or HSD3B2

47. 3 beta-hydroxysteroid dehydrogenase/delta 5-->4-isomerase type I, EC 5.3.3.1
   NAD+ + Pregnenolone -> H+ + NADH + Progesterone  (cytoplasm)
   Genes: HSD3B1
   Note: progesterone prduction measured after the incubation of human granulosa cells with pregnenolone

48. Steroid sulfotransferase, EC 2.8.2.2
   3'-Phosphoadenylyl Sulfate + Pregnenolone -> H+ + Adenosine 3,5-Bismonophosphate + Pregnenolone Sulfate  (cytoplasm)
   Genes: SULT2A1 or SULT2B1 or SULT1A3

49. RE1100R, EC 3.1.6.2
   Cholesterol Sulfate + H2O <-> Cholesterol + H+ + Sulfate  (endoplasmic_reticulum)
   Genes: STS

50. RE1135R, EC 3.1.6.2
   H2O + Pregnenolone Sulfate <-> H+ + Pregnenolone + Sulfate  (endoplasmic_reticulum)
   Genes: STS

51. 3 beta-hydroxysteroid dehydrogenase/delta 5-->4-isomerase type I, EC 5.3.3.1
   NAD+ + Pregnenolone -> H+ + NADH + Progesterone  (endoplasmic_reticulum)
   Genes: HSD3B2
   Note: progesterone prduction measured after the incubation of human granulosa cells with pregnenolone

52. Cytochrome P450 17A1, EC 1.14.99.9
   H+ + NADPH + Oxygen + Progesterone -> 17Alpha-Hydroxyprogesterone + H2O + NADP+  (endoplasmic_reticulum)
   Genes: CYP17A1
   Note: ER inferred from lit ref  - RETURN AND CHECK AFTER DEEPER LIT SEARCH NJ. Kinetic studies conducted with recombinant e.coli transfected with human p450c17 with progesterone used as substrate and 17alpha-hydroxyprogesterone formation quantified

53. Cytochrome P450 17A1, EC 1.14.99.9
   17Alpha-Hydroxyprogesterone + H+ + NADPH + 0.5 Oxygen -> Acetaldehyde + Androst-4-Ene-3,17-Dione + H2O + NADP+  (endoplasmic_reticulum)
   Genes: CYP17A1
   Note: ER noted in locuslink ref - RETURN AND CHECK AFTER DEEPER LIT SEARCH NJ. Kinetic parameters quantified using microsomal proteins from fetal testicular tissue with tritiated hydroxy-progesterone as substrate

54. 17-beta-hydroxysteroid dehydrogenase, EC 1.1.1.62
   Androst-4-Ene-3,17-Dione + H+ + NADH -> NAD+ + Testosterone  (endoplasmic_reticulum)
   Genes: HSD17B2
   Note: microsomal NAD as cofactor HSD type 2 recheck/confirm comparmentalization - type 1: cytosol, types 2,3: microsomes NJ

55. Aromatase, EC 1.14.14.1
   NADPH + 2 Oxygen + Testosterone -> Estradiol + Formate + 2 H2O + NADP+  (endoplasmic_reticulum)
   Genes: CYP19A1
   Note: human aromatase cDNA transfected cell lines used and kinetic properties described with tritiated androstenedione as substrate

56. ESTRr
   Estradiol + H+ + NADPH + Oxygen -> Estriol + H2O + NADP+  (endoplasmic_reticulum)

57. Cytochrome P450 1B1, EC 1.14.14.1
   Estradiol + H+ + NADPH + Oxygen -> H2O + 4-Hydroxyestradiol + NADP+  (endoplasmic_reticulum)
   Genes: CYP1B1 or CYP3A4
   Note: _4 hydroxylation of 17 beta estradiol NJ

58. UDP-glucuronosyltransferase 1-10 precursor, microsomal, EC 2.4.1.17
   Estradiol + Uridine-5'-Diphosphate-Glucuronate -> 17Beta-Estradiol 3-Glucosiduronic Acid + Uridine Diphosphate  (endoplasmic_reticulum)
   Genes: UGT1A10 or UGT1A8

59. Cytochrome p450 P450 3A43, EC 1.14.14.1
   H+ + NADPH + Oxygen + Testosterone -> H2O + NADP+ + W Hydroxy Testosterone  (endoplasmic_reticulum)
   Genes: CYP3A43
   Note: omega hydroxylation of testosterone NJ

60. Cytochrome p450 P450 3A7, EC 1.14.14.1
   H+ + NADPH + Oxygen + Testosterone -> 6-Beta-Hydroxy Testosterone + H2O + NADP+  (endoplasmic_reticulum)
   Genes: CYP3A7
   Note: _3 beta hydroxylation of testosterone NJ

61. 3-oxo-5-alpha-steroid 4-dehydrogenase, EC 1.3.99.5
   H+ + NADPH + Testosterone -> 17Beta-Hydroxy-5Alpha-Androstan-3-One + NADP+  (endoplasmic_reticulum)
   Genes: SRD5A2 or SRD5A1
   Note: there are actually two types, but the difference between them lies in optimal pH function - grouped as one reaction at his point to eliminate redundancy. NADP known to be cofactor NJ. human 5alpha-HSD activity determined in transfected COS cells using C-14 labelled testosterone as substrate

62. UDP-glucuronosyltransferase 1-10 precursor, microsomal, EC 2.4.1.17
   17Beta-Hydroxy-5Alpha-Androstan-3-One + Uridine-5'-Diphosphate-Glucuronate -> 5Alpha-Dihydrotestosterone Glucuronide + Uridine Diphosphate  (endoplasmic_reticulum)
   Genes: UGT2B28

63. UDP-glucuronosyltransferase 1-10 precursor, microsomal, EC 2.4.1.17
   Testosterone + Uridine-5'-Diphosphate-Glucuronate -> Testosterone 3-Glucosiduronic Acid + Uridine Diphosphate  (endoplasmic_reticulum)
   Genes: UGT1A10 or UGT2B28 or UGT1A8

64. Testicular 17-beta-hydroxysteroid dehydrogenase, EC 1.1.1.62
   Androst-4-Ene-3,17-Dione + H+ + NADPH -> NADP+ + Testosterone  (endoplasmic_reticulum)
   Genes: HSD17B3
   Note: Human kidney cell line used and Km/Vmax quantified

65. Aromatase, EC 1.14.14.1
   Androst-4-Ene-3,17-Dione + NADPH + 2 Oxygen -> Estrone + Formate + 2 H2O + NADP+  (endoplasmic_reticulum)
   Genes: CYP19A1
   Note: Kinetic parameters determined for wild type aromatase and allozymes with tritiated androstenedione as substrate

66. 17Beta-Estradiol 17-Dehydrogenase, EC 1.1.1.62, 1.1.1.64
   Estrone [endoplasmic_reticulum] + H+ [cytoplasm] + NADPH [endoplasmic_reticulum] -> Estradiol [endoplasmic_reticulum] + NADP+ [endoplasmic_reticulum]
   Genes: HSD17B6 or HSD17B2 or HSD17B7P2 or HSD17B1 or HSD17B8 or HSD17B7 or HSD17B12 or HSD17B11

67. Testicular 17-beta-hydroxysteroid dehydrogenase, EC 1.1.1.62
   Estrone + H+ + NADPH -> Estradiol + NADP+  (endoplasmic_reticulum)
   Genes: HSD17B7
   Note: Recombinant cDNA from human granulosa cells were purified and used in an enzyme assay, Km and Kcat values quantified

68. 17-beta-hydroxysteroid dehydrogenase, EC 1.1.1.62
   Estrone + H+ + NADH -> Estradiol + NAD+  (endoplasmic_reticulum)
   Genes: HSD17B2
   Note: microsomal NAD as cofactor HSD type 2 recheck/confirm comparmentalization - type 1: cytosol, types 2,3: microsomes NJ

69. UDP-glucuronosyltransferase 1-10 precursor, microsomal, EC 2.4.1.17
   Estrone + Uridine-5'-Diphosphate-Glucuronate -> Estrone 3-Glucosiduronic Acid + Uridine Diphosphate  (endoplasmic_reticulum)
   Genes: UGT1A10 or UGT1A8

70. 3-oxo-5-alpha-steroid 4-dehydrogenase, EC 1.3.99.5
   Androst-4-Ene-3,17-Dione + H+ + NADPH -> 5Alpha-Androstane-3,17-Dione + NADP+  (endoplasmic_reticulum)
   Genes: SRD5A1 or SRD5A2
   Evidence: PMID 14643063
   Note: see PMID: 14643063 there are actually two types, but the difference between them lies in optimal pH function - grouped as one reaction at his point to eliminate redundancy. NADP known to be cofactor NJ

71. 3 alpha-hydroxysteroid dehydrogenase (type 3), EC 1.1.1.225
   5Alpha-Androstane-3,17-Dione + H+ + NADH <-> Androsterone + NAD+  (endoplasmic_reticulum)
   Genes: AKR1C4
   Evidence: PMID 14643063
   Note: Microsomal rxn see PMID: 14643063 substrate specificity still not clear (nad vs nadp) NJ

72. 17-beta-hydroxysteroid dehydrogenase (type 7), EC 1.1.1.62
   Androsterone + H+ + NADPH + 1.5 Oxygen -> 16Alpha-Hydroxydehydroepiandrosterone + 2 H2O + NADP+  (endoplasmic_reticulum)
   Genes: HSD17B7
   Evidence: PMID 14643063
   Note: see PMID: 14643063 inferred use of O2 for oxidation - biochemical details have not yet been experimentally elucidated NJ

73. 3 beta-hydroxysteroid dehydrogenase type 1, EC 1.1.1.62
   16Alpha-Hydroxydehydroepiandrosterone + H+ + NADH -> 5Alpha-Androstane-3,17-Dione + H2O + NAD+  (endoplasmic_reticulum)
   Genes: HSD3B2
   Evidence: PMID 14643063
   Note: see PMID: 14643063 specific cofactors/etc have not yet been determined - largely inferred NJ

74. 3 alpha-hydroxysteroid dehydrogenase (type 3), EC 1.1.1.225
   5Alpha-Androstane-3,17-Dione + H+ + NADPH <-> Androsterone + NADP+  (endoplasmic_reticulum)
   Genes: AKR1C4
   Evidence: PMID 14643063
   Note: Microsomal rxn see PMID: 14643063 substrate specificity still not clear (nad vs nadp) NJ

75. UDP-glucuronosyltransferase 1-10 precursor, microsomal, EC 2.4.1.17
   Androsterone + Uridine-5'-Diphosphate-Glucuronate -> Androsterone 3-Glucosiduronic Acid + Uridine Diphosphate  (endoplasmic_reticulum)
   Genes: UGT2B7 or UGT1A10 or UGT2B28 or UGT1A8 or UGT2B17

76. 3 beta-hydroxysteroid dehydrogenase type 1
   16Alpha-Hydroxydehydroepiandrosterone + H+ + NADPH -> 5Alpha-Androstane-3,17-Dione + H2O + NADP+  (endoplasmic_reticulum)
   Genes: HSD3B2
   Evidence: PMID 14643063
   Note: see PMID: 14643063 specific cofactors/etc have not yet been determined - largely inferred NJ

77. Steroid 21-hydroxylase, EC 1.14.99.10
   17Alpha-Hydroxyprogesterone + H+ + NADPH + Oxygen -> 11-Deoxycortisol + H2O + NADP+  (endoplasmic_reticulum)
   Genes: CYP21A2
   Note: aka CYP21B NJ. human cyp21a2 kinetic activity characterised in transfected cos-1 cells with tritiated hydroxy-progesterone and progesterone as substrates

78. Steroid 21-hydroxylase, EC 1.14.99.10
   H+ + NADPH + Oxygen + Progesterone -> 11-Deoxycorticosterone + H2O + NADP+  (endoplasmic_reticulum)
   Genes: CYP21A2
   Note: aka CYP21B NJ. human cyp21a2 kinetic activity characterised in transfected cos-1 cells with tritiated hydroxy-progesterone and progesterone as substrates

79. Cytochrome P450 17A1, EC 1.14.99.9
   H+ + NADPH + Oxygen + Pregnenolone -> 17Alpha-Hydroxypregnenolone + H2O + NADP+  (endoplasmic_reticulum)
   Genes: CYP17A1
   Note: cytosolic by default - RETURN AND CHECK AFTER DEEPER LIT SEARCH NJ. Kinetic studies conducted with recombinant e.coli transfected with human p450c17 with pregnenolone as substrate

80. 3 beta-hydroxysteroid dehydrogenase/delta 5-->4-isomerase type I, EC 5.3.3.1
   17Alpha-Hydroxypregnenolone + NAD+ -> 17Alpha-Hydroxyprogesterone + H+ + NADH  (endoplasmic_reticulum)
   Genes: HSD3B2
   Note: Human 3betaHSD type1 recombinantly expressed in baculovirus, kinetic parameters determined using 17alpha-hydroxypregnenolone as substrate and isomerase activity quantified with dehydroepiandrosterone as substrate

81. Cytochrome P450 17A1, EC 1.14.99.9
   17Alpha-Hydroxypregnenolone + H+ + NADPH + 0.5 Oxygen -> Acetaldehyde + 3Beta-Hydroxyandrost-5-En-17-One + H2O + NADP+  (endoplasmic_reticulum)
   Genes: CYP17A1
   Note: ER noted in locuslink ref - RETURN AND CHECK AFTER DEEPER LIT SEARCH NJ. PMID_12915666 quantifies kinetic parameters using microsomal proteins from fetal testicular tissue with tritiated hydroxy-pregnenolone as substrate

82. 3 beta-hydroxysteroid dehydrogenase/delta 5-->4-isomerase type I, EC 5.3.3.1
   3Beta-Hydroxyandrost-5-En-17-One + NAD+ -> Androst-4-Ene-3,17-Dione + H+ + NADH  (endoplasmic_reticulum)
   Genes: HSD3B2
   Note: kinetic studies done with recombinant human cDNA transfected into baculovirus

83. Steryl-sulfatase, EC 3.1.6.2
   3Beta-Hydroxyandrost-5-En-17-One 3-Sulfate + H2O -> 3Beta-Hydroxyandrost-5-En-17-One + H+ + Sulfate  (endoplasmic_reticulum)
   Genes: STS

84. Steryl-sulfatase, EC 3.1.6.2
   Estrone 3-Sulfate + H2O -> Estrone + H+ + Sulfate  (endoplasmic_reticulum)
   Genes: STS

85. Testosterone sulfotransferase, EC 2.8.2.2
   3'-Phosphoadenylyl Sulfate + Testosterone -> H+ + Adenosine 3,5-Bismonophosphate + Testosterone Sulfate  (cytoplasm)
   Genes: SULT2A1 or SULT1A3

86. UDP-glucuronosyltransferase 1-10 precursor, microsomal, EC 2.4.1.17
   Bilirubin + 2 Uridine-5'-Diphosphate-Glucuronate -> Bis(Beta-Glucosyluronate)Bilirubin + 2 Uridine Diphosphate  (endoplasmic_reticulum)
   Genes: UGT1A10 or UGT1A8 or UGT1A6 or UGT1A5 or UGT1A9 or UGT1A1 or UGT1A3 or UGT1A7 or UGT1A4

87. UDP-glucuronosyltransferase 1-10 precursor, microsomal, EC 2.4.1.17
   3Alpha-Hydroxy-5Beta-Androstan-17-One + Uridine-5'-Diphosphate-Glucuronate -> 3Alpha-Hydroxy-5Beta-Androstan-17-One 3-Glucosiduronic Acid + Uridine Diphosphate  (endoplasmic_reticulum)
   Genes: UGT1A10 or UGT1A8

88. Estrogen sulfotransferase, EC 2.8.2.4
   Estrone + 3'-Phosphoadenylyl Sulfate -> Estrone 3-Sulfate + H+ + Adenosine 3,5-Bismonophosphate  (cytoplasm)
   Genes: SULT1E1 or SULT1A1 or SULT1A3

89. Steryl-sulfatase, EC 3.1.6.2
   Estrone 3-Sulfate + H2O -> Estrone + H+ + Sulfate  (cytoplasm)
   Genes: STS

90. Testicular 17-beta-hydroxysteroid dehydrogenase, EC 1.1.1.62
   Estrone + H+ + NADPH <-> Estradiol + NADP+  (cytoplasm)
   Genes: HSD17B1 or HSD17B8
   Note: direct enzymatic rates quantified in human brain tissue

Genes: CYP21A2, SULT2A1, SULT1A3, AKR1C1, CYP2D6, SULT2B1, SULT1E1, SULT1A1, HSD17B4, HSD17B10, HADHA, HADH, COQ6, CYP2E1, CYP4V2, CYP11A1, HSD3B1, HSD3B2, CYP17A1, CYP11B1, CYP11B2, HSD11B1, HSD17B6, HSD17B2, HSD17B7P2, HSD17B1, HSD17B8, HSD17B7, HSD17B12, HSD17B11, HSD11B2, HSD17B3, AKR1C4, CYP19A1, CYP1B1, CYP3A4, CYP3A43, CYP3A7, STS, RDH8, SRD5A1, SRD5A2, UGT1A8, UGT1A10, UGT1A6, UGT1A5, UGT1A9, UGT1A1, UGT1A3, UGT1A7, UGT1A4, UGT2B7, UGT2B28, UGT2B17, UGT2B4

Subsystem: Steroid metabolism